phaselate biosynthesis in Nostoc punctiforme
Subsystem of Nostoc-punctiforme (paromita98/RECONSTRUCTION-OF-GENOME-SCALE-METABOLIC-MODEL), a genome-scale metabolic model of Nostoc punctiforme. It holds 6 reactions and 1 gene.

reaction | equation | compartment | EC | gene rule | PMID
rxn01182_c0: 4-Coumarate:CoA ligase (AMP-forming) | ATP + CoA + 4-Coumarate => PPi + H+ + AMP + 4-Coumaroyl-CoA | cytosol | 6.2.1.12 | - | -
rxn01427_c0: Caffeate:CoA ligase (AMP-forming) | ATP + CoA + Caffeate => PPi + H+ + AMP + Caffeoyl-CoA | cytosol | 6.2.1.12 | - | -
rxn01571_c0: Ferulate:CoA ligase (AMP-forming) | ATP + CoA + Ferulate => PPi + H+ + AMP + Feruloyl-CoA | cytosol | 6.2.1.34 | NC_010628_1_2510870_2509419 | -
rxn01590_c0: Sinapate:CoA ligase (AMP-forming) | ATP + CoA + Sinapate => PPi + H+ + AMP + Sinapoyl-CoA | cytosol | 6.2.1.12 | - | -
rxn01613_c0: trans-Cinnamate:CoA ligase (AMP-forming) | ATP + CoA + (E)-Cinnamate => PPi + H+ + AMP + Cinnamoyl-CoA | cytosol | 6.2.1.12 | - | -
rxn04437_c0: 4-coumarate:CoA ligase (AMP-forming) | ATP + CoA + 5-Hydroxyferulate => PPi + AMP + 5-Hydroxyferuloyl-CoA | cytosol | 6.2.1.12 | - | -